Organism: Bos taurus
Category: Metabolic

Description:
A triglyceride (TG, triacylglycerol, TAG, or triacylglyceride) is an ester derived from glycerol and three fatty acids. Triglycerides are the main constituents of body fat in humans and other animals, as well as vegetable fat. They are also present in the blood to enable the bidirectional transference of adipose fat and blood glucose from the liver, and are a major component of human skin oils (Wikipedia). De novo biosynthesis of triglycerides is also known as the phosphatidic acid pathway, and it is mainly associated with the liver and adipose tissue. All membrane-localized enzymes are coloured dark green in the image. First, dihydroxyacetone phosphate (or glycerone phosphate) from glycolysis is used by the cytosolic enzyme glycerol-3-phosphate dehydrogenase [NAD(+)] to synthesize sn-glycerol 3-phosphate. Second, the mitochondrial outer membrane enzyme glycerol-3-phosphate acyltransferase esterifies an acyl-group to the sn-1 position of sn-glycerol 3-phosphate to form 1-acyl-sn-glycerol 3-phosphate (lysophosphatidic acid or LPA). The next three steps are localized to the endoplasmic reticulum membrane. The enzyme 1-acyl-sn-glycerol-3-phosphate acyltransferase converts LPA into phosphatidic acid (1,2-diacyl-sn-glycerol 3-phosphate) by esterifying an acyl-group to the sn-2 position of the glycerol backbone. Next, magnesium-dependent phosphatidate phosphatase catalyzes the conversion of phosphatidic acid into diacylglycerol. Last, the enzyme diacylglycerol O-acyltransferase synthesizes triacylglycerol from diacylglycerol and a fatty acyl-CoA.

Proteins:
Glycerol-3-phosphate dehydrogenase [NAD(+)], cytoplasmic (GPD1, Q5EA88); Dihydroxyacetone phosphate acyltransferase (GNPAT, A4IF87); Lipin 1 (LPIN1, E1BPE8); Diacylglycerol O-acyltransferase 1 (DGAT1, Q8MK44); 1-acyl-sn-glycerol-3-phosphate acyltransferase alpha (AGPAT1, Q95JH2)

Metabolites:
Coenzyme A; DG(10:0/i-13:0/0:0); Decanoyl-CoA; Dihydroxyacetone phosphate; Glycerol 3-phosphate; Hydrogen Ion; Isohexadecanoyl-CoA; Isotridecanoyl-CoA; LPA(10:0/0:0); NAD; NADH; PA(10:0/i-13:0); Phosphate; TG(10:0/i-13:0/i-16:0); Water

Steps:
1. NADH + Dihydroxyacetone phosphate + Hydrogen Ion => NAD + Glycerol 3-phosphate; enzyme: Glycerol-3-phosphate dehydrogenase [NAD(+)], cytoplasmic (GPD1)
2. Decanoyl-CoA + Glycerol 3-phosphate => Coenzyme A + LPA(10:0/0:0); enzyme: Dihydroxyacetone phosphate acyltransferase (GNPAT)
3. Transport: LPA(10:0/0:0) [Mitochondrial Outer Membrane] => LPA(10:0/0:0) [Endoplasmic Reticulum Membrane]
4. LPA(10:0/0:0) + Isotridecanoyl-CoA => Coenzyme A + PA(10:0/i-13:0); enzyme: 1-acyl-sn-glycerol-3-phosphate acyltransferase alpha (AGPAT1)
5. Water + PA(10:0/i-13:0) => DG(10:0/i-13:0/0:0) + Phosphate; enzyme: Lipin 1 (LPIN1)
6. DG(10:0/i-13:0/0:0) + Isohexadecanoyl-CoA => Coenzyme A + TG(10:0/i-13:0/i-16:0); enzyme: Diacylglycerol O-acyltransferase 1 (DGAT1)

Linked pathways:
Glycolysis via Dihydroxyacetone phosphate

Pathway: De Novo Triacylglycerol Biosynthesis TG(10:0/i-13:0/i-16:0) (SMP0108856, PW109899)